Phenylalanine, tyrosine and tryptophan biosynthesis in Bacteroidales bacterium UBA4070
Subsystem of 1950536.0 (lanl/friendlyNets), a genome-scale metabolic model of Bacteroidales bacterium UBA4070. It holds 17 reactions and 13 genes.
The model file names no subsystems; reactions are grouped by the subsystem or pathway that their identifiers have in BiGG, VMH, KEGG or MetaCyc, so a group may be only a fragment of its pathway.

- H2O + Phosphoenolpyruvate + D-Erythrose4-phosphate => Phosphate + DAHP in the cytosol. Phosphoenolpyruvate:D-erythrose-4-phosphate C-(1-carboxyvinyl)transferase (phosphate hydrolysing, 2-carboxy-2-oxoethyl-forming) (EC 2.5.1.54, 4.1.2.15), encoded by MDA3823370.1 or MDA3822362.1.
- DAHP => 5-Dehydroquinate + Phosphate in the cytosol. 2-Dehydro-3-deoxy-D-arabino-heptonate 7-phosphate phosphate-lyase (cyclyzing) (EC 4.2.3.4), encoded by MDA3823369.1.
- 5-Dehydroquinate => H2O + 3-Dehydroshikimate in the cytosol. 3-Dehydroquinate hydro-lyase (EC 4.2.1.10), no gene assigned.
- 3-Dehydroshikimate + NADPH + H+ => NADP + Shikimate in the cytosol. Shikimate:NADP+ 3-oxidoreductase (EC 1.1.1.25, 1.1.1.282), no gene assigned.
- Shikimate + ATP => ADP + H+ + 3-phosphoshikimate in the cytosol. ATP:shikimate 3-phosphotransferase (EC 2.7.1.71), no gene assigned.
- 3-phosphoshikimate + Phosphoenolpyruvate <=> Phosphate + 5-O--1-Carboxyvinyl-3-phosphoshikimate in the cytosol. Phosphoenolpyruvate:3-phosphoshikimate 5-O-(1-carboxyvinyl)-transferase (EC 2.5.1.19), encoded by MDA3821208.1.
- 5-O--1-Carboxyvinyl-3-phosphoshikimate => Phosphate + Chorismate in the cytosol. 5-O-(1-Carboxyvinyl)-3-phosphoshikimate phosphate-lyase (chorismate-forming) (EC 4.2.3.5), encoded by MDA3823367.1.
- Chorismate + L-Glutamine => Anthranilate + Pyruvate + L-Glutamate + H+ in the cytosol. Chorismate pyruvate-lyase (amino-accepting) (EC 4.1.3.27), encoded by MDA3824211.1 and MDA3824210.1.
- Anthranilate + PRPP => PPi + H+ + N-5-phosphoribosyl-anthranilate in the cytosol. N-(5-Phospho-D-ribosyl)anthranilate:pyrophosphate phosphoribosyl-transferase (EC 2.4.2.18), encoded by MDA3824209.1.
- N-5-phosphoribosyl-anthranilate <=> 1-(2-carboxyphenylamino)-1-deoxyribulose 5-phosphate in the cytosol. N-(5-Phospho-beta-D-ribosyl)anthranilate ketol-isomerase (EC 5.3.1.24), encoded by MDA3823158.1.
- H+ + 1-(2-carboxyphenylamino)-1-deoxyribulose 5-phosphate => H2O + CO2 + Indoleglycerol phosphate in the cytosol. 1-(2-Carboxyphenylamino)-1-deoxy-D-ribulose-5-phosphate carboxy-lyase(cyclizing) (EC 4.1.1.48), encoded by MDA3824208.1 or MDA3823159.1.
- Indoleglycerol phosphate <=> Glyceraldehyde3-phosphate + indol in the cytosol. (1S,2R)-1-C-(indol-3-yl)glycerol 3-phosphate D-glyceraldehyde-3-phosphate-lyase (EC 4.1.2.8, 4.2.1.20), encoded by MDA3823157.1 and MDA3823156.1.
- L-Serine + indol => L-Tryptophan + H2O in the cytosol. L-serine hydro-lyase (adding indole; L-tryptophan-forming) (EC 4.2.1.122, 4.2.1.20), encoded by MDA3823157.1 and MDA3823156.1.
- Chorismate => Prephenate in the cytosol. Chorismate pyruvatemutase (EC 5.4.99.5), encoded by MDA3823370.1.
- Prephenate + NAD => p-hydroxyphenylpyruvate + NADH + CO2 in the cytosol. Prephenate:NAD+ oxidoreductase(decarboxylating) (EC 1.3.1.12), encoded by MDA3821208.1.
- H+ + Prephenate => Phenylpyruvate + H2O + CO2 in the cytosol. prephenate hydro-lyase (decarboxylating; phenylpyruvate-forming) (EC 4.2.1.51, 4.2.1.91), encoded by MDA3823370.1.
- NH3 + Chorismate => H2O + Pyruvate + H+ + Anthranilate in the cytosol. chorismate pyruvate-lyase (amino-accepting; anthranilate-forming) (EC 4.1.3.27), encoded by MDA3824211.1 and MDA3824210.1.

Genes: MDA3823157.1, MDA3823156.1, MDA3821208.1, MDA3823369.1, MDA3824211.1, MDA3824210.1, MDA3823370.1, MDA3823367.1, MDA3823158.1, MDA3824209.1, MDA3822362.1, MDA3824208.1, MDA3823159.1